Metabolic pathways - Shewanella sp. MR-7 (part 1 of 8)
KEGG pathway shm01100
Organism: Shewanella sp. MR-7 (Prokaryotes > Bacteria > other Gammaproteobacteria > Shewanella)
The steps and any description are KEGG's general ones. This genome's genes are matched to them by orthology.
Only part of this genome's gene assignments is listed here.
Class: Pathway map

[Fatty acid biosynthesis, elongation (module M00083, complete in this genome)]
1) Acetyl-[acyl-carrier protein] + Malonyl-[acyl-carrier protein] <=> Acetoacetyl-[acp]. Acetyl-[acyl-carrier protein] + Malonyl-[acyl-carrier protein] <=> Acetoacetyl-[acp] + CO2 + Acyl-carrier protein (R04355, EC 2.3.1.179, 2.3.1.41). Catalysed by 3-oxoacyl-[acyl-carrier-protein] synthase I: Shewmr7_1487, Shewmr7_3688; 3-oxoacyl-[acyl-carrier-protein] synthase II: Shewmr7_2464, Shewmr7_3691.
2) Acetoacetyl-[acp] <=> (3R)-3-Hydroxybutanoyl-[acyl-carrier protein]. (3R)-3-Hydroxybutanoyl-[acyl-carrier protein] + NADP+ <=> Acetoacetyl-[acp] + NADPH + H+ (R04533, EC 1.1.1.100). Catalysed by 3-oxoacyl-[acyl-carrier protein] reductase: Shewmr7_2466, Shewmr7_2658, Shewmr7_3690.
3) (3R)-3-Hydroxybutanoyl-[acyl-carrier protein] <=> But-2-enoyl-[acyl-carrier protein]. (3R)-3-Hydroxybutanoyl-[acyl-carrier protein] <=> But-2-enoyl-[acyl-carrier protein] + H2O (R04428, EC 4.2.1.59). Catalysed by 3-hydroxyacyl-[acyl-carrier protein] dehydratase / trans-2-decenoyl-[acyl-carrier protein] isomerase: Shewmr7_1612; 3-hydroxyacyl-[acyl-carrier-protein] dehydratase: Shewmr7_2697.
4) But-2-enoyl-[acyl-carrier protein] <=> Butyryl-[acp]. Butyryl-[acp] + NAD+ <=> But-2-enoyl-[acyl-carrier protein] + NADH + H+ (R04429, EC 1.3.1.9). Catalysed by enoyl-[acyl-carrier protein] reductase / trans-2-enoyl-CoA reductase (NAD+): Shewmr7_2557.
5) Butyryl-[acp] + Malonyl-[acyl-carrier protein] <=> 3-Oxohexanoyl-[acp]. Butyryl-[acp] + Malonyl-[acyl-carrier protein] <=> 3-Oxohexanoyl-[acp] + CO2 + Acyl-carrier protein (R04952, EC 2.3.1.179, 2.3.1.41). Catalysed by 3-oxoacyl-[acyl-carrier-protein] synthase I: Shewmr7_1487, Shewmr7_3688; 3-oxoacyl-[acyl-carrier-protein] synthase II: Shewmr7_2464, Shewmr7_3691.
6) 3-Oxohexanoyl-[acp] <=> (3R)-3-Hydroxyhexanoyl-[acyl-carrier protein]. (3R)-3-Hydroxyhexanoyl-[acyl-carrier protein] + NADP+ <=> 3-Oxohexanoyl-[acp] + NADPH + H+ (R04953, EC 1.1.1.100). Catalysed by 3-oxoacyl-[acyl-carrier protein] reductase: Shewmr7_2466, Shewmr7_2658, Shewmr7_3690.
7) (3R)-3-Hydroxyhexanoyl-[acyl-carrier protein] <=> trans-Hex-2-enoyl-[acp]. (3R)-3-Hydroxyhexanoyl-[acyl-carrier protein] <=> trans-Hex-2-enoyl-[acp] + H2O (R04954, EC 4.2.1.59). Catalysed by 3-hydroxyacyl-[acyl-carrier protein] dehydratase / trans-2-decenoyl-[acyl-carrier protein] isomerase: Shewmr7_1612; 3-hydroxyacyl-[acyl-carrier-protein] dehydratase: Shewmr7_2697.
8) trans-Hex-2-enoyl-[acp] <=> Hexanoyl-[acp]. Hexanoyl-[acp] + NAD+ <=> trans-Hex-2-enoyl-[acp] + NADH + H+ (R04955, EC 1.3.1.9). Catalysed by enoyl-[acyl-carrier protein] reductase / trans-2-enoyl-CoA reductase (NAD+): Shewmr7_2557.
9) Hexanoyl-[acp] + Malonyl-[acyl-carrier protein] <=> 3-Oxooctanoyl-[acp]. Hexanoyl-[acp] + Malonyl-[acyl-carrier protein] <=> 3-Oxooctanoyl-[acp] + CO2 + Acyl-carrier protein (R04957, EC 2.3.1.179, 2.3.1.41). Catalysed by 3-oxoacyl-[acyl-carrier-protein] synthase I: Shewmr7_1487, Shewmr7_3688; 3-oxoacyl-[acyl-carrier-protein] synthase II: Shewmr7_2464, Shewmr7_3691.
10) 3-Oxooctanoyl-[acp] <=> (3R)-3-Hydroxyoctanoyl-[acyl-carrier protein]. (3R)-3-Hydroxyoctanoyl-[acyl-carrier protein] + NADP+ <=> 3-Oxooctanoyl-[acp] + NADPH + H+ (R04536, EC 1.1.1.100). Catalysed by 3-oxoacyl-[acyl-carrier protein] reductase: Shewmr7_2466, Shewmr7_2658, Shewmr7_3690.
11) (3R)-3-Hydroxyoctanoyl-[acyl-carrier protein] <=> trans-Oct-2-enoyl-[acp]. (3R)-3-Hydroxyoctanoyl-[acyl-carrier protein] <=> trans-Oct-2-enoyl-[acp] + H2O (R04537, EC 4.2.1.59). Catalysed by 3-hydroxyacyl-[acyl-carrier protein] dehydratase / trans-2-decenoyl-[acyl-carrier protein] isomerase: Shewmr7_1612; 3-hydroxyacyl-[acyl-carrier-protein] dehydratase: Shewmr7_2697.
12) trans-Oct-2-enoyl-[acp] <=> Octanoyl-[acp]. Octanoyl-[acp] + NAD+ <=> trans-Oct-2-enoyl-[acp] + NADH + H+ (R04958, EC 1.3.1.9). Catalysed by enoyl-[acyl-carrier protein] reductase / trans-2-enoyl-CoA reductase (NAD+): Shewmr7_2557.
13) Octanoyl-[acp] + Malonyl-[acyl-carrier protein] <=> 3-Oxodecanoyl-[acp]. Octanoyl-[acp] + Malonyl-[acyl-carrier protein] <=> 3-Oxodecanoyl-[acp] + CO2 + Acyl-carrier protein (R04960, EC 2.3.1.179, 2.3.1.41). Catalysed by 3-oxoacyl-[acyl-carrier-protein] synthase I: Shewmr7_1487, Shewmr7_3688; 3-oxoacyl-[acyl-carrier-protein] synthase II: Shewmr7_2464, Shewmr7_3691.
14) 3-Oxodecanoyl-[acp] <=> (3R)-3-Hydroxydecanoyl-[acyl-carrier protein]. (3R)-3-Hydroxydecanoyl-[acyl-carrier protein] + NADP+ <=> 3-Oxodecanoyl-[acp] + NADPH (R04534, EC 1.1.1.100). Catalysed by 3-oxoacyl-[acyl-carrier protein] reductase: Shewmr7_2466, Shewmr7_2658, Shewmr7_3690.
15) (3R)-3-Hydroxydecanoyl-[acyl-carrier protein] <=> trans-Dec-2-enoyl-[acp]. (3R)-3-Hydroxydecanoyl-[acyl-carrier protein] <=> trans-Dec-2-enoyl-[acp] + H2O (R04535, EC 4.2.1.59). Catalysed by 3-hydroxyacyl-[acyl-carrier protein] dehydratase / trans-2-decenoyl-[acyl-carrier protein] isomerase: Shewmr7_1612; 3-hydroxyacyl-[acyl-carrier-protein] dehydratase: Shewmr7_2697.
16) trans-Dec-2-enoyl-[acp] <=> Decanoyl-[acp]. Decanoyl-[acp] + NAD+ <=> trans-Dec-2-enoyl-[acp] + NADH + H+ (R04961, EC 1.3.1.9). Catalysed by enoyl-[acyl-carrier protein] reductase / trans-2-enoyl-CoA reductase (NAD+): Shewmr7_2557.
17) Decanoyl-[acp] + Malonyl-[acyl-carrier protein] <=> 3-Oxododecanoyl-[acp]. Decanoyl-[acp] + Malonyl-[acyl-carrier protein] <=> 3-Oxododecanoyl-[acp] + CO2 + Acyl-carrier protein (R04963, EC 2.3.1.179, 2.3.1.41). Catalysed by 3-oxoacyl-[acyl-carrier-protein] synthase I: Shewmr7_1487, Shewmr7_3688; 3-oxoacyl-[acyl-carrier-protein] synthase II: Shewmr7_2464, Shewmr7_3691.
18) 3-Oxododecanoyl-[acp] <=> (3R)-3-Hydroxydodecanoyl-[acyl-carrier protein]. (3R)-3-Hydroxydodecanoyl-[acyl-carrier protein] + NADP+ <=> 3-Oxododecanoyl-[acp] + NADPH + H+ (R04964, EC 1.1.1.100). Catalysed by 3-oxoacyl-[acyl-carrier protein] reductase: Shewmr7_2466, Shewmr7_2658, Shewmr7_3690.
19) (3R)-3-Hydroxydodecanoyl-[acyl-carrier protein] <=> trans-Dodec-2-enoyl-[acp]. (3R)-3-Hydroxydodecanoyl-[acyl-carrier protein] <=> trans-Dodec-2-enoyl-[acp] + H2O (R04965, EC 4.2.1.59). Catalysed by 3-hydroxyacyl-[acyl-carrier protein] dehydratase / trans-2-decenoyl-[acyl-carrier protein] isomerase: Shewmr7_1612; 3-hydroxyacyl-[acyl-carrier-protein] dehydratase: Shewmr7_2697.
20) trans-Dodec-2-enoyl-[acp] <=> Dodecanoyl-[acyl-carrier protein]. Dodecanoyl-[acyl-carrier protein] + NAD+ <=> trans-Dodec-2-enoyl-[acp] + NADH + H+ (R04724, EC 1.3.1.9). Catalysed by enoyl-[acyl-carrier protein] reductase / trans-2-enoyl-CoA reductase (NAD+): Shewmr7_2557.
21) Dodecanoyl-[acyl-carrier protein] + Malonyl-[acyl-carrier protein] <=> 3-Oxotetradecanoyl-[acp]. Dodecanoyl-[acyl-carrier protein] + Malonyl-[acyl-carrier protein] <=> 3-Oxotetradecanoyl-[acp] + CO2 + Acyl-carrier protein (R04726, EC 2.3.1.179, 2.3.1.41). Catalysed by 3-oxoacyl-[acyl-carrier-protein] synthase I: Shewmr7_1487, Shewmr7_3688; 3-oxoacyl-[acyl-carrier-protein] synthase II: Shewmr7_2464, Shewmr7_3691.
22) 3-Oxotetradecanoyl-[acp] <=> (3R)-3-Hydroxytetradecanoyl-[acyl-carrier protein]. (3R)-3-Hydroxytetradecanoyl-[acyl-carrier protein] + NADP+ <=> 3-Oxotetradecanoyl-[acp] + NADPH + H+ (R04566, EC 1.1.1.100). Catalysed by 3-oxoacyl-[acyl-carrier protein] reductase: Shewmr7_2466, Shewmr7_2658, Shewmr7_3690.
23) (3R)-3-Hydroxytetradecanoyl-[acyl-carrier protein] <=> trans-Tetradec-2-enoyl-[acp]. (3R)-3-Hydroxytetradecanoyl-[acyl-carrier protein] <=> trans-Tetradec-2-enoyl-[acp] + H2O (R04568, EC 4.2.1.59). Catalysed by 3-hydroxyacyl-[acyl-carrier protein] dehydratase / trans-2-decenoyl-[acyl-carrier protein] isomerase: Shewmr7_1612; 3-hydroxyacyl-[acyl-carrier-protein] dehydratase: Shewmr7_2697.
24) trans-Tetradec-2-enoyl-[acp] <=> Tetradecanoyl-[acp]. Tetradecanoyl-[acp] + NAD+ <=> trans-Tetradec-2-enoyl-[acp] + NADH + H+ (R04966, EC 1.3.1.9). Catalysed by enoyl-[acyl-carrier protein] reductase / trans-2-enoyl-CoA reductase (NAD+): Shewmr7_2557.
25) Tetradecanoyl-[acp] + Malonyl-[acyl-carrier protein] <=> 3-Oxohexadecanoyl-[acp]. Tetradecanoyl-[acp] + Malonyl-[acyl-carrier protein] <=> 3-Oxohexadecanoyl-[acp] + CO2 + Acyl-carrier protein (R04968, EC 2.3.1.179, 2.3.1.41). Catalysed by 3-oxoacyl-[acyl-carrier-protein] synthase I: Shewmr7_1487, Shewmr7_3688; 3-oxoacyl-[acyl-carrier-protein] synthase II: Shewmr7_2464, Shewmr7_3691.
26) 3-Oxohexadecanoyl-[acp] <=> (3R)-3-Hydroxypalmitoyl-[acyl-carrier protein]. (3R)-3-Hydroxypalmitoyl-[acyl-carrier protein] + NADP+ <=> 3-Oxohexadecanoyl-[acp] + NADPH + H+ (R04543, EC 1.1.1.100). Catalysed by 3-oxoacyl-[acyl-carrier protein] reductase: Shewmr7_2466, Shewmr7_2658, Shewmr7_3690.
27) (3R)-3-Hydroxypalmitoyl-[acyl-carrier protein] <=> trans-Hexadec-2-enoyl-[acp]. (3R)-3-Hydroxypalmitoyl-[acyl-carrier protein] <=> trans-Hexadec-2-enoyl-[acp] + H2O (R04544, EC 4.2.1.59). Catalysed by 3-hydroxyacyl-[acyl-carrier protein] dehydratase / trans-2-decenoyl-[acyl-carrier protein] isomerase: Shewmr7_1612; 3-hydroxyacyl-[acyl-carrier-protein] dehydratase: Shewmr7_2697.
28) trans-Hexadec-2-enoyl-[acp] <=> Hexadecanoyl-[acp]. Hexadecanoyl-[acp] + NAD+ <=> trans-Hexadec-2-enoyl-[acp] + NADH + H+ (R04969, EC 1.3.1.9). Catalysed by enoyl-[acyl-carrier protein] reductase / trans-2-enoyl-CoA reductase (NAD+): Shewmr7_2557.

[beta-Oxidation (module M00087, complete in this genome)]
1) Palmitoyl-CoA <=> trans-Hexadec-2-enoyl-CoA. Palmitoyl-CoA + FAD <=> trans-Hexadec-2-enoyl-CoA + FADH2 (R01279, EC 1.3.99.-). Catalysed by acyl-CoA dehydrogenase: Shewmr7_2223.
2) trans-Hexadec-2-enoyl-CoA <=> (S)-3-Hydroxyhexadecanoyl-CoA. (S)-3-Hydroxyhexadecanoyl-CoA <=> trans-Hexadec-2-enoyl-CoA + H2O (R04738, EC 4.2.1.17). Catalysed by 3-hydroxyacyl-CoA dehydrogenase / enoyl-CoA hydratase / 3-hydroxybutyryl-CoA epimerase: Shewmr7_1473; 3-hydroxyacyl-CoA dehydrogenase / enoyl-CoA hydratase / 3-hydroxybutyryl-CoA epimerase / enoyl-CoA isomerase: Shewmr7_0016.
3) (S)-3-Hydroxyhexadecanoyl-CoA <=> 3-Oxopalmitoyl-CoA. (S)-3-Hydroxyhexadecanoyl-CoA + NAD+ <=> 3-Oxopalmitoyl-CoA + NADH + H+ (R04737, EC 1.1.1.35). Catalysed by 3-hydroxyacyl-CoA dehydrogenase / enoyl-CoA hydratase / 3-hydroxybutyryl-CoA epimerase: Shewmr7_1473; 3-hydroxyacyl-CoA dehydrogenase / enoyl-CoA hydratase / 3-hydroxybutyryl-CoA epimerase / enoyl-CoA isomerase: Shewmr7_0016.
4) 3-Oxopalmitoyl-CoA <=> Tetradecanoyl-CoA + Acetyl-CoA. Tetradecanoyl-CoA + Acetyl-CoA <=> CoA + 3-Oxopalmitoyl-CoA (R03991, EC 2.3.1.16). Catalysed by acetyl-CoA acyltransferase: Shewmr7_0015, Shewmr7_1472.
5) Tetradecanoyl-CoA <=> trans-Tetradec-2-enoyl-CoA. Tetradecanoyl-CoA + FAD <=> trans-Tetradec-2-enoyl-CoA + FADH2 (R03990, EC 1.3.99.-). Catalysed by acyl-CoA dehydrogenase: Shewmr7_2223.
6) trans-Tetradec-2-enoyl-CoA <=> (S)-3-Hydroxytetradecanoyl-CoA. (S)-3-Hydroxytetradecanoyl-CoA <=> trans-Tetradec-2-enoyl-CoA + H2O (R04740, EC 4.2.1.17). Catalysed by 3-hydroxyacyl-CoA dehydrogenase / enoyl-CoA hydratase / 3-hydroxybutyryl-CoA epimerase: Shewmr7_1473; 3-hydroxyacyl-CoA dehydrogenase / enoyl-CoA hydratase / 3-hydroxybutyryl-CoA epimerase / enoyl-CoA isomerase: Shewmr7_0016.
7) (S)-3-Hydroxytetradecanoyl-CoA <=> 3-Oxotetradecanoyl-CoA. (S)-3-Hydroxytetradecanoyl-CoA + NAD+ <=> 3-Oxotetradecanoyl-CoA + NADH (R04739, EC 1.1.1.35). Catalysed by 3-hydroxyacyl-CoA dehydrogenase / enoyl-CoA hydratase / 3-hydroxybutyryl-CoA epimerase: Shewmr7_1473; 3-hydroxyacyl-CoA dehydrogenase / enoyl-CoA hydratase / 3-hydroxybutyryl-CoA epimerase / enoyl-CoA isomerase: Shewmr7_0016.
8) 3-Oxotetradecanoyl-CoA <=> Lauroyl-CoA + Acetyl-CoA. Lauroyl-CoA + Acetyl-CoA <=> CoA + 3-Oxotetradecanoyl-CoA (R03858, EC 2.3.1.16). Catalysed by acetyl-CoA acyltransferase: Shewmr7_0015, Shewmr7_1472.
9) Lauroyl-CoA <=> 2-trans-Dodecenoyl-CoA. Lauroyl-CoA + FAD <=> 2-trans-Dodecenoyl-CoA + FADH2 (R03857, EC 1.3.99.-). Catalysed by acyl-CoA dehydrogenase: Shewmr7_2223.
10) 2-trans-Dodecenoyl-CoA <=> (S)-3-Hydroxydodecanoyl-CoA. (S)-3-Hydroxydodecanoyl-CoA <=> 2-trans-Dodecenoyl-CoA + H2O (R04170, EC 4.2.1.17). Catalysed by 3-hydroxyacyl-CoA dehydrogenase / enoyl-CoA hydratase / 3-hydroxybutyryl-CoA epimerase: Shewmr7_1473; 3-hydroxyacyl-CoA dehydrogenase / enoyl-CoA hydratase / 3-hydroxybutyryl-CoA epimerase / enoyl-CoA isomerase: Shewmr7_0016.
11) (S)-3-Hydroxydodecanoyl-CoA <=> 3-Oxododecanoyl-CoA. (S)-3-Hydroxydodecanoyl-CoA + NAD+ <=> 3-Oxododecanoyl-CoA + NADH + H+ (R04741, EC 1.1.1.35). Catalysed by 3-hydroxyacyl-CoA dehydrogenase / enoyl-CoA hydratase / 3-hydroxybutyryl-CoA epimerase: Shewmr7_1473; 3-hydroxyacyl-CoA dehydrogenase / enoyl-CoA hydratase / 3-hydroxybutyryl-CoA epimerase / enoyl-CoA isomerase: Shewmr7_0016.
12) 3-Oxododecanoyl-CoA <=> Decanoyl-CoA + Acetyl-CoA. Decanoyl-CoA + Acetyl-CoA <=> CoA + 3-Oxododecanoyl-CoA (R04742, EC 2.3.1.16). Catalysed by acetyl-CoA acyltransferase: Shewmr7_0015, Shewmr7_1472.
13) Decanoyl-CoA <=> trans-Dec-2-enoyl-CoA. Decanoyl-CoA + FAD <=> trans-Dec-2-enoyl-CoA + FADH2 (R04754, EC 1.3.99.-). Catalysed by acyl-CoA dehydrogenase: Shewmr7_2223.
14) trans-Dec-2-enoyl-CoA <=> (S)-Hydroxydecanoyl-CoA. (S)-Hydroxydecanoyl-CoA <=> trans-Dec-2-enoyl-CoA + H2O (R04744, EC 4.2.1.17). Catalysed by 3-hydroxyacyl-CoA dehydrogenase / enoyl-CoA hydratase / 3-hydroxybutyryl-CoA epimerase: Shewmr7_1473; 3-hydroxyacyl-CoA dehydrogenase / enoyl-CoA hydratase / 3-hydroxybutyryl-CoA epimerase / enoyl-CoA isomerase: Shewmr7_0016.
15) (S)-Hydroxydecanoyl-CoA <=> 3-Oxodecanoyl-CoA. Reaction R04743.
16) 3-Oxodecanoyl-CoA <=> Octanoyl-CoA + Acetyl-CoA. Octanoyl-CoA + Acetyl-CoA <=> CoA + 3-Oxodecanoyl-CoA (R03778, EC 2.3.1.16). Catalysed by acetyl-CoA acyltransferase: Shewmr7_0015, Shewmr7_1472.
17) Octanoyl-CoA <=> trans-Oct-2-enoyl-CoA. Octanoyl-CoA + FAD <=> trans-Oct-2-enoyl-CoA + FADH2 (R03777, EC 1.3.99.-). Catalysed by acyl-CoA dehydrogenase: Shewmr7_2223.
18) trans-Oct-2-enoyl-CoA <=> (S)-3-Hydroxyoctanoyl-CoA. (S)-3-Hydroxyoctanoyl-CoA <=> trans-Oct-2-enoyl-CoA + H2O (R04746, EC 4.2.1.17). Catalysed by 3-hydroxyacyl-CoA dehydrogenase / enoyl-CoA hydratase / 3-hydroxybutyryl-CoA epimerase: Shewmr7_1473; 3-hydroxyacyl-CoA dehydrogenase / enoyl-CoA hydratase / 3-hydroxybutyryl-CoA epimerase / enoyl-CoA isomerase: Shewmr7_0016.
19) (S)-3-Hydroxyoctanoyl-CoA <=> 3-Oxooctanoyl-CoA. (S)-3-Hydroxyoctanoyl-CoA + NAD+ <=> 3-Oxooctanoyl-CoA + NADH + H+ (R04745, EC 1.1.1.35). Catalysed by 3-hydroxyacyl-CoA dehydrogenase / enoyl-CoA hydratase / 3-hydroxybutyryl-CoA epimerase: Shewmr7_1473; 3-hydroxyacyl-CoA dehydrogenase / enoyl-CoA hydratase / 3-hydroxybutyryl-CoA epimerase / enoyl-CoA isomerase: Shewmr7_0016.
20) 3-Oxooctanoyl-CoA <=> Hexanoyl-CoA + Acetyl-CoA. Hexanoyl-CoA + Acetyl-CoA <=> CoA + 3-Oxooctanoyl-CoA (R04747, EC 2.3.1.16). Catalysed by acetyl-CoA acyltransferase: Shewmr7_0015, Shewmr7_1472.
21) Hexanoyl-CoA <=> trans-Hex-2-enoyl-CoA. Hexanoyl-CoA + FAD <=> trans-Hex-2-enoyl-CoA + FADH2 (R04751, EC 1.3.99.-). Catalysed by acyl-CoA dehydrogenase: Shewmr7_2223.
22) trans-Hex-2-enoyl-CoA <=> (S)-Hydroxyhexanoyl-CoA. (S)-Hydroxyhexanoyl-CoA <=> trans-Hex-2-enoyl-CoA + H2O (R04749, EC 4.2.1.17). Catalysed by 3-hydroxyacyl-CoA dehydrogenase / enoyl-CoA hydratase / 3-hydroxybutyryl-CoA epimerase: Shewmr7_1473; 3-hydroxyacyl-CoA dehydrogenase / enoyl-CoA hydratase / 3-hydroxybutyryl-CoA epimerase / enoyl-CoA isomerase: Shewmr7_0016.
23) (S)-Hydroxyhexanoyl-CoA <=> 3-Oxohexanoyl-CoA. (S)-Hydroxyhexanoyl-CoA + NAD+ <=> 3-Oxohexanoyl-CoA + NADH + H+ (R04748, EC 1.1.1.35). Catalysed by 3-hydroxyacyl-CoA dehydrogenase / enoyl-CoA hydratase / 3-hydroxybutyryl-CoA epimerase: Shewmr7_1473; 3-hydroxyacyl-CoA dehydrogenase / enoyl-CoA hydratase / 3-hydroxybutyryl-CoA epimerase / enoyl-CoA isomerase: Shewmr7_0016.
24) 3-Oxohexanoyl-CoA <=> Butanoyl-CoA + Acetyl-CoA. Acetyl-CoA + Butanoyl-CoA <=> CoA + 3-Oxohexanoyl-CoA (R01177, EC 2.3.1.16, 2.3.1.9). Catalysed by acetyl-CoA C-acetyltransferase: Shewmr7_2664; acetyl-CoA acyltransferase: Shewmr7_0015, Shewmr7_1472.
25) Butanoyl-CoA <=> Crotonoyl-CoA. Butanoyl-CoA + FAD <=> FADH2 + Crotonoyl-CoA (R01175, EC 1.3.99.-). Catalysed by acyl-CoA dehydrogenase: Shewmr7_2223.
26) Crotonoyl-CoA <=> (S)-3-Hydroxybutanoyl-CoA. (S)-3-Hydroxybutanoyl-CoA <=> Crotonoyl-CoA + H2O (R03026, EC 4.2.1.17). Catalysed by 3-hydroxyacyl-CoA dehydrogenase / enoyl-CoA hydratase / 3-hydroxybutyryl-CoA epimerase: Shewmr7_1473; 3-hydroxyacyl-CoA dehydrogenase / enoyl-CoA hydratase / 3-hydroxybutyryl-CoA epimerase / enoyl-CoA isomerase: Shewmr7_0016.
27) (S)-3-Hydroxybutanoyl-CoA <=> Acetoacetyl-CoA. (S)-3-Hydroxybutanoyl-CoA + NAD+ <=> Acetoacetyl-CoA + NADH + H+ (R01975, EC 1.1.1.35). Catalysed by 3-hydroxyacyl-CoA dehydrogenase / enoyl-CoA hydratase / 3-hydroxybutyryl-CoA epimerase: Shewmr7_1473; 3-hydroxyacyl-CoA dehydrogenase / enoyl-CoA hydratase / 3-hydroxybutyryl-CoA epimerase / enoyl-CoA isomerase: Shewmr7_0016.
28) Acetoacetyl-CoA <=> Acetyl-CoA. 2 Acetyl-CoA <=> CoA + Acetoacetyl-CoA (R00238, EC 2.3.1.16, 2.3.1.9). Catalysed by acetyl-CoA C-acetyltransferase: Shewmr7_2664; acetyl-CoA acyltransferase: Shewmr7_0015, Shewmr7_1472.

[Citrate cycle (TCA cycle, Krebs cycle) (module M00009, complete in this genome)]
1) Acetyl-CoA + Oxaloacetate <=> Citrate. Citrate + CoA <=> Acetyl-CoA + H2O + Oxaloacetate (R00351, EC 2.3.3.1, 2.3.3.5). Catalysed by citrate synthase: Shewmr7_1705; 2-methylcitrate synthase: Shewmr7_0314.
2) Citrate <=> Isocitrate. Citrate <=> cis-Aconitate + H2O (R01325, EC 4.2.1.3). Catalysed by aconitate hydratase 2 / 2-methylisocitrate dehydratase: Shewmr7_3592. Then: Isocitrate <=> cis-Aconitate + H2O (R01900, EC 4.2.1.3). Catalysed by aconitate hydratase 2 / 2-methylisocitrate dehydratase: Shewmr7_3592. Alternatively: Citrate <=> Isocitrate (R01324, EC 4.2.1.3). Catalysed by aconitate hydratase 2 / 2-methylisocitrate dehydratase: Shewmr7_3592.
3) Isocitrate <=> 2-Oxoglutarate. Isocitrate + NADP+ <=> Oxalosuccinate + NADPH + H+ (R01899, EC 1.1.1.42). Catalysed by isocitrate dehydrogenase: Shewmr7_1681. Then: Oxalosuccinate <=> 2-Oxoglutarate + CO2 (R00268, EC 1.1.1.42). Catalysed by isocitrate dehydrogenase: Shewmr7_1681. Alternatively: Isocitrate + NADP+ <=> 2-Oxoglutarate + CO2 + NADPH + H+ (R00267, EC 1.1.1.42). Catalysed by isocitrate dehydrogenase: Shewmr7_1681. Alternatively: Isocitrate + NAD+ <=> 2-Oxoglutarate + CO2 + NADH + H+ (R00709, EC 1.1.1.41). Catalysed by isocitrate dehydrogenase (NAD+): Shewmr7_2791.
4) 2-Oxoglutarate + Enzyme N6-(lipoyl)lysine => [Dihydrolipoyllysine-residue succinyltransferase] S-succinyldihydrolipoyllysine. 2-Oxoglutarate + Thiamin diphosphate <=> 3-Carboxy-1-hydroxypropyl-ThPP + CO2 (R00621, EC 1.2.4.2). Catalysed by 2-oxoglutarate dehydrogenase E1 component: Shewmr7_1710. Then: 3-Carboxy-1-hydroxypropyl-ThPP + Enzyme N6-(lipoyl)lysine <=> [Dihydrolipoyllysine-residue succinyltransferase] S-succinyldihydrolipoyllysine + Thiamin diphosphate (R03316, EC 1.2.4.2). Catalysed by 2-oxoglutarate dehydrogenase E1 component: Shewmr7_1710. Alternatively: 2-Oxoglutarate + Enzyme N6-(lipoyl)lysine <=> [Dihydrolipoyllysine-residue succinyltransferase] S-succinyldihydrolipoyllysine + CO2 (R01700, EC 1.2.4.2). Catalysed by 2-oxoglutarate dehydrogenase E1 component: Shewmr7_1710.
5) [Dihydrolipoyllysine-residue succinyltransferase] S-succinyldihydrolipoyllysine => Succinyl-CoA + Enzyme N6-(dihydrolipoyl)lysine. Succinyl-CoA + Enzyme N6-(dihydrolipoyl)lysine <=> CoA + [Dihydrolipoyllysine-residue succinyltransferase] S-succinyldihydrolipoyllysine (R02570, EC 2.3.1.61). Catalysed by 2-oxoglutarate dehydrogenase E2 component (dihydrolipoamide succinyltransferase): Shewmr7_1711.
6) Enzyme N6-(dihydrolipoyl)lysine <=> Enzyme N6-(lipoyl)lysine. Enzyme N6-(dihydrolipoyl)lysine + NAD+ <=> Enzyme N6-(lipoyl)lysine + NADH + H+ (R07618, EC 1.8.1.4). Catalysed by dihydrolipoyl dehydrogenase: Shewmr7_3597.
7) Succinyl-CoA <=> Succinate. ATP + Succinate + CoA <=> ADP + Orthophosphate + Succinyl-CoA (R00405, EC 6.2.1.5). Catalysed by succinyl-CoA synthetase alpha subunit: Shewmr7_1713; succinyl-CoA synthetase beta subunit: Shewmr7_1712.
8) Succinate <=> Fumarate. Quinone + Succinate <=> Hydroquinone + Fumarate (R02164, EC 1.3.5.1). Catalysed by succinate dehydrogenase flavoprotein subunit: Shewmr7_3621; succinate dehydrogenase flavoprotein subunit: Shewmr7_1708; succinate dehydrogenase iron-sulfur subunit: Shewmr7_1709; succinate dehydrogenase cytochrome b subunit: Shewmr7_1706; succinate dehydrogenase membrane anchor subunit: Shewmr7_1707; succinate dehydrogenase iron-sulfur subunit: Shewmr7_3620; succinate dehydrogenase subunit C: Shewmr7_3622, Shewmr7_3623.
9) Fumarate <=> (S)-Malate. (S)-Malate <=> Fumarate + H2O (R01082, EC 4.2.1.2). Catalysed by fumarate hydratase, class I: Shewmr7_2200.
10) (S)-Malate <=> Oxaloacetate. (S)-Malate + NAD+ <=> Oxaloacetate + NADH + H+ (R00342, EC 1.1.1.37). Catalysed by malate dehydrogenase: Shewmr7_0614.

[Tetrahydrofolate biosynthesis, GTP => THF (module M00126, complete in this genome)]
1) GTP <=> Formamidopyrimidine nucleoside triphosphate. GTP + H2O <=> Formamidopyrimidine nucleoside triphosphate (R00428, EC 3.5.4.16). Catalysed by GTP cyclohydrolase IA: Shewmr7_0354.
2) Formamidopyrimidine nucleoside triphosphate <=> 2,5-Diaminopyrimidine nucleoside triphosphate. Formamidopyrimidine nucleoside triphosphate + H2O <=> 2,5-Diaminopyrimidine nucleoside triphosphate + Formate (R05046, EC 3.5.4.16). Catalysed by GTP cyclohydrolase IA: Shewmr7_0354.
3) 2,5-Diaminopyrimidine nucleoside triphosphate <=> 2,5-Diamino-6-(5'-triphosphoryl-3',4'-trihydroxy-2'-oxopentyl)-amino-4-oxopyrimidine (R05048, EC 3.5.4.16). Catalysed by GTP cyclohydrolase IA: Shewmr7_0354.
4) 2,5-Diamino-6-(5'-triphosphoryl-3',4'-trihydroxy-2'-oxopentyl)-amino-4-oxopyrimidine <=> 7,8-Dihydroneopterin 3'-triphosphate. 7,8-Dihydroneopterin 3'-triphosphate + H2O <=> 2,5-Diamino-6-(5'-triphosphoryl-3',4'-trihydroxy-2'-oxopentyl)-amino-4-oxopyrimidine (R04639, EC 3.5.4.16). Catalysed by GTP cyclohydrolase IA: Shewmr7_0354.
5) 7,8-Dihydroneopterin 3'-triphosphate <=> Dihydroneopterin phosphate. Reaction R04638.
6) Dihydroneopterin phosphate <=> 7,8-Dihydroneopterin. Reaction R04621.
  Alternative to steps 5-6: 7,8-Dihydroneopterin 3'-triphosphate <=> 7,8-Dihydroneopterin. 7,8-Dihydroneopterin 3'-triphosphate + 3 H2O <=> 7,8-Dihydroneopterin + 3 Orthophosphate (R04620, EC 3.1.3.1). Catalysed by alkaline phosphatase: Shewmr7_0583, Shewmr7_0584, Shewmr7_3334; alkaline phosphatase D: Shewmr7_0641.
7) 7,8-Dihydroneopterin <=> 6-(Hydroxymethyl)-7,8-dihydropterin. 7,8-Dihydroneopterin <=> Glycolaldehyde + 6-(Hydroxymethyl)-7,8-dihydropterin (R03504, EC 4.1.2.25). Catalysed by 7,8-dihydroneopterin aldolase/epimerase/oxygenase: Shewmr7_2984.
8) 6-(Hydroxymethyl)-7,8-dihydropterin <=> 6-Hydroxymethyl-7,8-dihydropterin diphosphate. ATP + 6-(Hydroxymethyl)-7,8-dihydropterin <=> AMP + 6-Hydroxymethyl-7,8-dihydropterin diphosphate (R03503, EC 2.7.6.3). Catalysed by 2-amino-4-hydroxy-6-hydroxymethyldihydropteridine diphosphokinase: Shewmr7_2983, Shewmr7_3295.
9) From the product of step 7: 6-(Hydroxymethyl)-7,8-dihydropterin <=> Dihydropteroate. 6-(Hydroxymethyl)-7,8-dihydropterin + 4-Aminobenzoate <=> Dihydropteroate + H2O (R03066, EC 2.5.1.15). Catalysed by dihydropteroate synthase: Shewmr7_1085.
10) From the product of step 8: 6-Hydroxymethyl-7,8-dihydropterin diphosphate <=> Dihydropteroate. 6-Hydroxymethyl-7,8-dihydropterin diphosphate + 4-Aminobenzoate <=> Diphosphate + Dihydropteroate (R03067, EC 2.5.1.15). Catalysed by dihydropteroate synthase: Shewmr7_1085.
11) Dihydropteroate <=> Dihydrofolate. ATP + Dihydropteroate + L-Glutamate <=> ADP + Orthophosphate + Dihydrofolate (R02237, EC 6.3.2.12, 6.3.2.17). Catalysed by dihydrofolate synthase / folylpolyglutamate synthase: Shewmr7_1492.
12) Dihydrofolate <=> Tetrahydrofolate. Tetrahydrofolate + NAD+ <=> Dihydrofolate + NADH + H+ (R00936, EC 1.5.1.3). Catalysed by dihydrofolate reductase: Shewmr7_3120; dihydromonapterin reductase / dihydrofolate reductase: Shewmr7_0616. Alternatively: Tetrahydrofolate + NADP+ <=> Dihydrofolate + NADPH + H+ (R00939, EC 1.5.1.3). Catalysed by dihydrofolate reductase: Shewmr7_3120; dihydromonapterin reductase / dihydrofolate reductase: Shewmr7_0616.

[De novo purine biosynthesis, PRPP + glutamine => IMP (module M00048, complete in this genome)]
1) 5-Phospho-alpha-D-ribose 1-diphosphate + L-Glutamine <=> 5-Phosphoribosylamine. 5-Phosphoribosylamine + Diphosphate + L-Glutamate <=> L-Glutamine + 5-Phospho-alpha-D-ribose 1-diphosphate + H2O (R01072, EC 2.4.2.14). Catalysed by amidophosphoribosyltransferase: Shewmr7_1495.
2) 5-Phosphoribosylamine <=> 5'-Phosphoribosylglycinamide. ATP + 5-Phosphoribosylamine + Glycine <=> ADP + Orthophosphate + 5'-Phosphoribosylglycinamide (R04144, EC 6.3.4.13). Catalysed by phosphoribosylamine---glycine ligase: Shewmr7_3585.
3) 5'-Phosphoribosylglycinamide <=> 5'-Phosphoribosyl-N-formylglycinamide. 10-Formyltetrahydrofolate + 5'-Phosphoribosylglycinamide <=> Tetrahydrofolate + 5'-Phosphoribosyl-N-formylglycinamide (R04325, EC 2.1.2.2). Catalysed by phosphoribosylglycinamide formyltransferase 1: Shewmr7_2453. Alternatively: Formate + ATP + 5'-Phosphoribosylglycinamide <=> ADP + Orthophosphate + 5'-Phosphoribosyl-N-formylglycinamide (R06974, EC 6.3.1.21). Catalysed by phosphoribosylglycinamide formyltransferase 2: Shewmr7_3101.
4) 5'-Phosphoribosyl-N-formylglycinamide <=> 2-(Formamido)-N1-(5'-phosphoribosyl)acetamidine. ATP + 5'-Phosphoribosyl-N-formylglycinamide + L-Glutamine + H2O <=> ADP + Orthophosphate + 2-(Formamido)-N1-(5'-phosphoribosyl)acetamidine + L-Glutamate (R04463, EC 6.3.5.3). Catalysed by phosphoribosylformylglycinamidine synthase: Shewmr7_1309.
5) 2-(Formamido)-N1-(5'-phosphoribosyl)acetamidine <=> Aminoimidazole ribotide. ATP + 2-(Formamido)-N1-(5'-phosphoribosyl)acetamidine <=> ADP + Orthophosphate + Aminoimidazole ribotide (R04208, EC 6.3.3.1). Catalysed by phosphoribosylformylglycinamidine cyclo-ligase: Shewmr7_2452.
6) Aminoimidazole ribotide <=> 5-Carboxyamino-1-(5-phospho-D-ribosyl)imidazole. ATP + Aminoimidazole ribotide + HCO3- <=> ADP + Orthophosphate + 5-Carboxyamino-1-(5-phospho-D-ribosyl)imidazole (R07404, EC 6.3.4.18). Catalysed by 5-(carboxyamino)imidazole ribonucleotide synthase: Shewmr7_3058.
7) 5-Carboxyamino-1-(5-phospho-D-ribosyl)imidazole <=> 1-(5-Phospho-D-ribosyl)-5-amino-4-imidazolecarboxylate (R07405, EC 5.4.99.18). Catalysed by 5-(carboxyamino)imidazole ribonucleotide mutase: Shewmr7_3057.
8) 1-(5-Phospho-D-ribosyl)-5-amino-4-imidazolecarboxylate <=> 1-(5'-Phosphoribosyl)-5-amino-4-(N-succinocarboxamide)-imidazole. ATP + 1-(5-Phospho-D-ribosyl)-5-amino-4-imidazolecarboxylate + L-Aspartate <=> ADP + Orthophosphate + 1-(5'-Phosphoribosyl)-5-amino-4-(N-succinocarboxamide)-imidazole (R04591, EC 6.3.2.6). Catalysed by phosphoribosylaminoimidazole-succinocarboxamide synthase: Shewmr7_0504.
9) 1-(5'-Phosphoribosyl)-5-amino-4-(N-succinocarboxamide)-imidazole <=> 1-(5'-Phosphoribosyl)-5-amino-4-imidazolecarboxamide. 1-(5'-Phosphoribosyl)-5-amino-4-(N-succinocarboxamide)-imidazole <=> Fumarate + 1-(5'-Phosphoribosyl)-5-amino-4-imidazolecarboxamide (R04559, EC 4.3.2.2). Catalysed by adenylosuccinate lyase: Shewmr7_1676.
10) 1-(5'-Phosphoribosyl)-5-amino-4-imidazolecarboxamide <=> 1-(5'-Phosphoribosyl)-5-formamido-4-imidazolecarboxamide. 10-Formyltetrahydrofolate + 1-(5'-Phosphoribosyl)-5-amino-4-imidazolecarboxamide <=> Tetrahydrofolate + 1-(5'-Phosphoribosyl)-5-formamido-4-imidazolecarboxamide (R04560, EC 2.1.2.3). Catalysed by phosphoribosylaminoimidazolecarboxamide formyltransferase / IMP cyclohydrolase: Shewmr7_3584.
11) 1-(5'-Phosphoribosyl)-5-formamido-4-imidazolecarboxamide <=> IMP. IMP + H2O <=> 1-(5'-Phosphoribosyl)-5-formamido-4-imidazolecarboxamide (R01127, EC 3.5.4.10). Catalysed by phosphoribosylaminoimidazolecarboxamide formyltransferase / IMP cyclohydrolase: Shewmr7_3584.

[Pentose phosphate pathway (Pentose phosphate cycle) (module M00004, complete in this genome)]
1) beta-D-Glucose 6-phosphate <=> D-Glucono-1,5-lactone 6-phosphate. beta-D-Glucose 6-phosphate + NADP+ <=> D-Glucono-1,5-lactone 6-phosphate + NADPH + H+ (R02736, EC 1.1.1.363, 1.1.1.49). Catalysed by glucose-6-phosphate 1-dehydrogenase: Shewmr7_1929. Alternatively: beta-D-Glucose 6-phosphate + NAD+ <=> D-Glucono-1,5-lactone 6-phosphate + NADH + H+ (R10907, EC 1.1.1.363). Catalysed by glucose-6-phosphate 1-dehydrogenase: Shewmr7_1929.
2) D-Glucono-1,5-lactone 6-phosphate <=> 6-Phospho-D-gluconate. D-Glucono-1,5-lactone 6-phosphate + H2O <=> 6-Phospho-D-gluconate (R02035, EC 3.1.1.31). Catalysed by 6-phosphogluconolactonase: Shewmr7_1930.
